One subsystem of AGORA2 Cutibacterium acnes HL013PA1, a genome-scale metabolic model of Cutibacterium acnes HL013PA1, version 2.01: 18 reactions and 26 genes.

1. D-Arabinonate hydro-lyase
   D-Arabinonate <=> 2-Dehydro-3-deoxy-D-xylonate + H2O  (cytosol)
   Genes: WP_002525536.1

2. L-arabinose isomerase, EC 5.3.1.4
   L-arabinose <=> L-Ribulose  (cytosol)
   Genes: HMPREF9567_RS08325 or HMPREF9567_RS03030 or HMPREF9567_RS10345
   MetaNetX MNXR5440

3. GDP-L-galactose phosphorylase
   phosphate + GDP-L-galactose <=> D-galactopyranose 1-phosphate + GDP + H+  (cytosol)
   Genes: WP_014172598.1

4. L-Galactono-1,4-lactone:oxygen 3-oxidoreductase
   L-Galactono-1,4-lactone + O2 <=> L-ascorbate + Hydrogen peroxide + H+  (cytosol)
   Genes: WP_002547745.1 or WP_002523018.1

5. D-Galactono-1,4-lactone hydroxyacylhydrolase
   gamma-D-Galactonolactone + H2O <=> D-Galactonate + H+  (cytosol)
   Genes: WP_002524074.1

6. ATP:D-galacturonate 1-phosphotransferase
   ATP + D-Galacturonate <=> ADP + D-Galacturonate 1-phosphate  (cytosol)
   Genes: WP_002515978.1

7. glucuronate isomerase (D-glucuronate), EC 5.3.1.12
   D-glucuronate <=> D-Fructuronate  (cytosol)
   Genes: HMPREF9567_RS08175 or WP_002544055.1
   MetaNetX MNXR2849

8. Mannonate oxidoreductase, EC 1.1.1.57
   D-Mannonate + NAD+ <=> D-Fructuronate + H+ + NADH  (cytosol)
   Genes: HMPREF9567_RS08170
   MetaNetX MNXR3421

9. glucuronate isomerase (D-galacturonate), EC 5.3.1.12
   D-Galacturonate <=> D-Tagaturonate  (cytosol)
   Genes: WP_002544055.1 or HMPREF9567_RS08175
   MetaNetX MNXR84894

10. D-mannonate hydrolyase, EC 4.2.1.8
   D-Mannonate => 2-Dehydro-3-deoxy-D-gluconate + H2O  (cytosol)
   Genes: WP_002515832.1 or HMPREF9567_RS08165
   MetaNetX MNXR3617

11. 2-dehydro-3-deoxygluconokinase, EC 2.7.1.178, 2.7.1.45
   2-Dehydro-3-deoxy-D-gluconate + ATP => 2-Dehydro-3-deoxy-D-gluconate 6-phosphate + ADP + H+  (cytosol)
   Genes: HMPREF9567_RS09995

12. L-ribulose-5-phosphate 3-epimerase, EC 5.1.3.22, 5.-.-.-
   L-Ribulose 5-phosphate <=> L-Xylulose 5-phosphate  (cytosol)
   Genes: 765069.3.1018_38.peg
   MetaNetX MNXR5347

13. L-ribulose-phosphate 4-epimerase, EC 5.1.3.4
   L-Ribulose 5-phosphate <=> D-xylulose 5-phosphate(2-)  (cytosol)
   Genes: HMPREF9567_RS04900 or WP_002515754.1 or WP_002517932.1 or HMPREF9567_RS08155
   MetaNetX MNXR4588

14. UDP galactose:undecaprenyl-phosphate galactose phosphotransferase
   Undecaprenyl phosphate + UDP-D-galactose(2-) <=> alpha-D-Galactosyl-diphosphoundecaprenol + UMP  (cytosol)
   Genes: HMPREF9567_RS09890

15. UDP-glucose 4,6-hydro-lyase (UDP-4-dehydro-6-deoxy-D-glucose-forming)
   UDPglucose <=> H2O + UDP-4-dehydro-6-deoxy-D-glucose  (cytosol)
   Genes: WP_002515832.1 or HMPREF9567_RS08165

16. UDPglucoseNAD+ oxidoreductase, EC 1.1.1.22
   H2O + 2 NAD+ + UDPglucose <=> 3 H+ + 2 NADH + UDP-D-glucuronate  (cytosol)
   Genes: WP_002515177.1 or HMPREF9567_RS03615
   MetaNetX MNXR70030

17. UDPglucuronate 4-epimerase
   UDP-D-glucuronate <=> UDPgalacturonate  (cytosol)
   Genes: WP_002513611.1

18. xylose isomerase, EC 5.3.1.5
   aldehydo-D-xylose <=> D-xylulose  (cytosol)
   Genes: WP_002524466.1 or HMPREF9567_RS02785
   MetaNetX MNXR93714

Genes: WP_002525536.1, HMPREF9567_RS08325, HMPREF9567_RS03030, HMPREF9567_RS10345, HMPREF9567_RS09995, WP_014172598.1, WP_002547745.1, WP_002523018.1, WP_002524074.1, WP_002515978.1, HMPREF9567_RS08175, WP_002544055.1, HMPREF9567_RS08170, WP_002515832.1, HMPREF9567_RS08165, 765069.3.1018_38.peg, HMPREF9567_RS04900, WP_002515754.1, WP_002517932.1, HMPREF9567_RS08155, HMPREF9567_RS09890, WP_002515177.1, HMPREF9567_RS03615, WP_002513611.1, WP_002524466.1, HMPREF9567_RS02785

Subsystem: Pentose and glucuronate interconversions